Nicotinate and nicotinamide metabolism in Gardnerella vaginalis
Subsystem of 2702.439 (emmamglass/bacterialvaginosis_interactions), a genome-scale metabolic model of Gardnerella vaginalis. It holds 13 reactions and 14 genes.
The model file names no subsystems; reactions are grouped by the subsystem or pathway that their identifiers have in BiGG, VMH, KEGG or MetaCyc, so a group may be only a fragment of its pathway.
Identifiers like nca:Noca_0613 are KEGG genes, often of other species, which seem to stand in for this genome's matching genes.

1. 2,6-dihydroxypseudooxynicotinehydrolase (rxn07346_c), EC 3.7.1.-, 3.7.1.19
   2,6-Dihydroxypseudooxynicotine + H2O <=> 4-Methylaminobutyrate + 2,6-Dihydroxypyridine + H+  (cytosol)
   Genes: nca:Noca_0613

2. Rxnbwi-19.X (rxn38696_c), EC 2.7.1.23
   ATP + NAD <=> NADP + ADP + H+  (cytosol)
   Genes: gvg:HMPREF0421_20594

3. NAD diphosphatase (rxn38181_c), EC 3.6.1.22, 3.6.1.9
   H2O + NAD => AMP + 2 H+ + Nicotinamide ribonucleotide  (cytosol)
   Genes: poc:NCTC13071_01717

4. Nicotinamide ribonucleotide phosphohydrolase (rxn30860_c), EC 3.1.3.5
   Nicotinamide ribonucleotide + H2O <=> N-Ribosylnicotinamide + Phosphate  (cytosol)
   Genes: bih:BIP78_1623

5. N-ribosylnicotinamide ribohydrolase (rxn15165_c), EC 3.2.2.-, 3.2.2.1
   H2O + N-Ribosylnicotinamide => H+ + Nicotinamide + beta-D-Ribofuranose  (cytosol)
   Genes: gvg:HMPREF0421_21146 or gvh:HMPREF9231_1032 or tta:Theth_1215

6. Nicotinamidase (rxn38280_c), EC 3.5.1.19, 3.5.1.4
   Nicotinamide + H2O <=> Niacin + NH3  (cytosol)
   Genes: tep:TepRe1_1603

7. Nicotinate Phosphoribosyltransferase (rxn31946_c), EC 2.4.2.11
   PPi + Nicotinate ribonucleotide <=> PRPP + Niacin  (cytosol)
   Genes: aaxa:NCTC10138_01451 or gvh:HMPREF9231_0401

8. Atp:Nicotinamide-Nucleotide Adenylyltransferase, Nucleus (rxn35311_c), EC 2.7.7.1, 2.7.7.18
   ATP + Nicotinamide ribonucleotide <=> NAD + PPi  (cytosol)
   Genes: mul:MUL_3692 or gvh:HMPREF9231_0707

9. Nicotinamide-D-ribonucleotide amidohydrolase (rxn01669_c), EC 3.5.1.42
   H2O + Nicotinamide ribonucleotide <=> NH3 + Nicotinate ribonucleotide  (cytosol)
   Genes: gvg:HMPREF0421_20869

10. Nicotinate D-ribonucleotide phosphohydrolase (rxn02400_c), EC 3.1.3.5
   Nicotinate ribonucleotide + H2O => Nicotinate D-ribonucleoside + Phosphate  (cytosol)
   Genes: bih:BIP78_1623

11. Atp:Nicotinamide-Nucleotide Adenylyltransferase, Nucleus (rxn35310_c), EC 2.7.7.1, 2.7.7.18
   ATP + Nicotinate ribonucleotide => Deamido-NAD + PPi  (cytosol)
   Genes: mul:MUL_3692 or gvh:HMPREF9231_0707

12. Nad(+) Synthase (Glutamine-Hydrolysing) (rxn33083_c), EC 6.3.5.1
   H2O + ATP + L-Glutamine + Deamido-NAD => NAD + PPi + AMP + L-Glutamate + 2 H+  (cytosol)
   Genes: gvg:HMPREF0421_20632

13. Deamino-NAD+ nucleotidohydrolase (rxn02154_c), EC 3.6.1.22, 3.6.1.9
   H2O + Deamido-NAD <=> AMP + 2 H+ + Nicotinate ribonucleotide  (cytosol)
   Genes: poc:NCTC13071_01717

Genes: bih:BIP78_1623, mul:MUL_3692, gvh:HMPREF9231_0707, tep:TepRe1_1603, nca:Noca_0613, gvg:HMPREF0421_21146, gvh:HMPREF9231_1032, tta:Theth_1215, aaxa:NCTC10138_01451, gvh:HMPREF9231_0401, gvg:HMPREF0421_20869, gvg:HMPREF0421_20632, gvg:HMPREF0421_20594, poc:NCTC13071_01717